# Fatty acid metabolism - Shigella flexneri 8401 (serotype 5b)
KEGG pathway sfv01212
Organism: Shigella flexneri 8401 (serotype 5b) (Prokaryotes > Bacteria > Enterobacteria > Shigella)
Projected from a reference pathway through KEGG orthologs, so not all of it need apply to this organism.
Class: Pathway map

Fatty acid biosynthesis, elongation (module M00083, complete in this genome)
1. Acetyl-[acyl-carrier protein] + Malonyl-[acyl-carrier protein] => Acetoacetyl-[acp]. Acetyl-[acyl-carrier protein] + Malonyl-[acyl-carrier protein] <=> Acetoacetyl-[acp] + CO2 + Acyl-carrier protein (R04355, EC 2.3.1.179, 2.3.1.41). Catalysed by 3-oxoacyl-[acyl-carrier-protein] synthase I: fabB (SFV_2392); 3-oxoacyl-[acyl-carrier-protein] synthase II: fabF (SFV_1115).
2. Acetoacetyl-[acp] => (3R)-3-Hydroxybutanoyl-[acyl-carrier protein]. (3R)-3-Hydroxybutanoyl-[acyl-carrier protein] + NADP+ <=> Acetoacetyl-[acp] + NADPH + H+ (R04533, EC 1.1.1.100). Catalysed by 3-oxoacyl-[acyl-carrier protein] reductase: fabG (SFV_1113).
3. (3R)-3-Hydroxybutanoyl-[acyl-carrier protein] => But-2-enoyl-[acyl-carrier protein]. (3R)-3-Hydroxybutanoyl-[acyl-carrier protein] <=> But-2-enoyl-[acyl-carrier protein] + H2O (R04428, EC 4.2.1.59). Catalysed by 3-hydroxyacyl-[acyl-carrier protein] dehydratase / trans-2-decenoyl-[acyl-carrier protein] isomerase: fabA (SFV_0962); 3-hydroxyacyl-[acyl-carrier-protein] dehydratase: fabZ (SFV_0163).
4. But-2-enoyl-[acyl-carrier protein] => Butyryl-[acp]. Butyryl-[acp] + NAD+ <=> But-2-enoyl-[acyl-carrier protein] + NADH + H+ (R04429, EC 1.3.1.9). Catalysed by enoyl-[acyl-carrier protein] reductase I: fabI (SFV_1302). Alternatively: Butyryl-[acp] + NADP+ <=> But-2-enoyl-[acyl-carrier protein] + NADPH + H+ (R04430, EC 1.3.1.10). Catalysed by enoyl-[acyl-carrier protein] reductase I: fabI.
5. Butyryl-[acp] + Malonyl-[acyl-carrier protein] => 3-Oxohexanoyl-[acp]. Butyryl-[acp] + Malonyl-[acyl-carrier protein] <=> 3-Oxohexanoyl-[acp] + CO2 + Acyl-carrier protein (R04952, EC 2.3.1.179, 2.3.1.41). Catalysed by 3-oxoacyl-[acyl-carrier-protein] synthase I: fabB; 3-oxoacyl-[acyl-carrier-protein] synthase II: fabF.
6. 3-Oxohexanoyl-[acp] => (3R)-3-Hydroxyhexanoyl-[acyl-carrier protein]. (3R)-3-Hydroxyhexanoyl-[acyl-carrier protein] + NADP+ <=> 3-Oxohexanoyl-[acp] + NADPH + H+ (R04953, EC 1.1.1.100). Catalysed by 3-oxoacyl-[acyl-carrier protein] reductase: fabG.
7. (3R)-3-Hydroxyhexanoyl-[acyl-carrier protein] => trans-Hex-2-enoyl-[acp]. (3R)-3-Hydroxyhexanoyl-[acyl-carrier protein] <=> trans-Hex-2-enoyl-[acp] + H2O (R04954, EC 4.2.1.59). Catalysed by 3-hydroxyacyl-[acyl-carrier protein] dehydratase / trans-2-decenoyl-[acyl-carrier protein] isomerase: fabA; 3-hydroxyacyl-[acyl-carrier-protein] dehydratase: fabZ.
8. trans-Hex-2-enoyl-[acp] => Hexanoyl-[acp]. Hexanoyl-[acp] + NAD+ <=> trans-Hex-2-enoyl-[acp] + NADH + H+ (R04955, EC 1.3.1.9). Catalysed by enoyl-[acyl-carrier protein] reductase I: fabI. Alternatively: Hexanoyl-[acp] + NADP+ <=> trans-Hex-2-enoyl-[acp] + NADPH + H+ (R04956, EC 1.3.1.10). Catalysed by enoyl-[acyl-carrier protein] reductase I: fabI.
9. Hexanoyl-[acp] + Malonyl-[acyl-carrier protein] => 3-Oxooctanoyl-[acp]. Hexanoyl-[acp] + Malonyl-[acyl-carrier protein] <=> 3-Oxooctanoyl-[acp] + CO2 + Acyl-carrier protein (R04957, EC 2.3.1.179, 2.3.1.41). Catalysed by 3-oxoacyl-[acyl-carrier-protein] synthase I: fabB; 3-oxoacyl-[acyl-carrier-protein] synthase II: fabF.
10. 3-Oxooctanoyl-[acp] => (3R)-3-Hydroxyoctanoyl-[acyl-carrier protein]. (3R)-3-Hydroxyoctanoyl-[acyl-carrier protein] + NADP+ <=> 3-Oxooctanoyl-[acp] + NADPH + H+ (R04536, EC 1.1.1.100). Catalysed by 3-oxoacyl-[acyl-carrier protein] reductase: fabG.
11. (3R)-3-Hydroxyoctanoyl-[acyl-carrier protein] => trans-Oct-2-enoyl-[acp]. (3R)-3-Hydroxyoctanoyl-[acyl-carrier protein] <=> trans-Oct-2-enoyl-[acp] + H2O (R04537, EC 4.2.1.59). Catalysed by 3-hydroxyacyl-[acyl-carrier protein] dehydratase / trans-2-decenoyl-[acyl-carrier protein] isomerase: fabA; 3-hydroxyacyl-[acyl-carrier-protein] dehydratase: fabZ.
12. trans-Oct-2-enoyl-[acp] => Octanoyl-[acp]. Octanoyl-[acp] + NAD+ <=> trans-Oct-2-enoyl-[acp] + NADH + H+ (R04958, EC 1.3.1.9). Catalysed by enoyl-[acyl-carrier protein] reductase I: fabI. Alternatively: Octanoyl-[acp] + NADP+ <=> trans-Oct-2-enoyl-[acp] + NADPH + H+ (R04959, EC 1.3.1.10). Catalysed by enoyl-[acyl-carrier protein] reductase I: fabI.
13. Octanoyl-[acp] + Malonyl-[acyl-carrier protein] => 3-Oxodecanoyl-[acp]. Octanoyl-[acp] + Malonyl-[acyl-carrier protein] <=> 3-Oxodecanoyl-[acp] + CO2 + Acyl-carrier protein (R04960, EC 2.3.1.179, 2.3.1.41). Catalysed by 3-oxoacyl-[acyl-carrier-protein] synthase I: fabB; 3-oxoacyl-[acyl-carrier-protein] synthase II: fabF.
14. 3-Oxodecanoyl-[acp] => (3R)-3-Hydroxydecanoyl-[acyl-carrier protein]. (3R)-3-Hydroxydecanoyl-[acyl-carrier protein] + NADP+ <=> 3-Oxodecanoyl-[acp] + NADPH (R04534, EC 1.1.1.100). Catalysed by 3-oxoacyl-[acyl-carrier protein] reductase: fabG.
15. (3R)-3-Hydroxydecanoyl-[acyl-carrier protein] => trans-Dec-2-enoyl-[acp]. (3R)-3-Hydroxydecanoyl-[acyl-carrier protein] <=> trans-Dec-2-enoyl-[acp] + H2O (R04535, EC 4.2.1.59). Catalysed by 3-hydroxyacyl-[acyl-carrier protein] dehydratase / trans-2-decenoyl-[acyl-carrier protein] isomerase: fabA; 3-hydroxyacyl-[acyl-carrier-protein] dehydratase: fabZ.
16. trans-Dec-2-enoyl-[acp] => Decanoyl-[acp]. Decanoyl-[acp] + NAD+ <=> trans-Dec-2-enoyl-[acp] + NADH + H+ (R04961, EC 1.3.1.9). Catalysed by enoyl-[acyl-carrier protein] reductase I: fabI. Alternatively: Decanoyl-[acp] + NADP+ <=> trans-Dec-2-enoyl-[acp] + NADPH + H+ (R04962, EC 1.3.1.10). Catalysed by enoyl-[acyl-carrier protein] reductase I: fabI.
17. Decanoyl-[acp] + Malonyl-[acyl-carrier protein] => 3-Oxododecanoyl-[acp]. Decanoyl-[acp] + Malonyl-[acyl-carrier protein] <=> 3-Oxododecanoyl-[acp] + CO2 + Acyl-carrier protein (R04963, EC 2.3.1.179, 2.3.1.41). Catalysed by 3-oxoacyl-[acyl-carrier-protein] synthase I: fabB; 3-oxoacyl-[acyl-carrier-protein] synthase II: fabF.
18. 3-Oxododecanoyl-[acp] => (3R)-3-Hydroxydodecanoyl-[acyl-carrier protein]. (3R)-3-Hydroxydodecanoyl-[acyl-carrier protein] + NADP+ <=> 3-Oxododecanoyl-[acp] + NADPH + H+ (R04964, EC 1.1.1.100). Catalysed by 3-oxoacyl-[acyl-carrier protein] reductase: fabG.
19. (3R)-3-Hydroxydodecanoyl-[acyl-carrier protein] => trans-Dodec-2-enoyl-[acp]. (3R)-3-Hydroxydodecanoyl-[acyl-carrier protein] <=> trans-Dodec-2-enoyl-[acp] + H2O (R04965, EC 4.2.1.59). Catalysed by 3-hydroxyacyl-[acyl-carrier protein] dehydratase / trans-2-decenoyl-[acyl-carrier protein] isomerase: fabA; 3-hydroxyacyl-[acyl-carrier-protein] dehydratase: fabZ.
20. trans-Dodec-2-enoyl-[acp] => Dodecanoyl-[acyl-carrier protein]. Dodecanoyl-[acyl-carrier protein] + NAD+ <=> trans-Dodec-2-enoyl-[acp] + NADH + H+ (R04724, EC 1.3.1.9). Catalysed by enoyl-[acyl-carrier protein] reductase I: fabI. Alternatively: Dodecanoyl-[acyl-carrier protein] + NADP+ <=> trans-Dodec-2-enoyl-[acp] + NADPH + H+ (R04725, EC 1.3.1.10). Catalysed by enoyl-[acyl-carrier protein] reductase I: fabI.
21. Dodecanoyl-[acyl-carrier protein] + Malonyl-[acyl-carrier protein] => 3-Oxotetradecanoyl-[acp]. Dodecanoyl-[acyl-carrier protein] + Malonyl-[acyl-carrier protein] <=> 3-Oxotetradecanoyl-[acp] + CO2 + Acyl-carrier protein (R04726, EC 2.3.1.179, 2.3.1.41). Catalysed by 3-oxoacyl-[acyl-carrier-protein] synthase I: fabB; 3-oxoacyl-[acyl-carrier-protein] synthase II: fabF.
22. 3-Oxotetradecanoyl-[acp] => (3R)-3-Hydroxytetradecanoyl-[acyl-carrier protein]. (3R)-3-Hydroxytetradecanoyl-[acyl-carrier protein] + NADP+ <=> 3-Oxotetradecanoyl-[acp] + NADPH + H+ (R04566, EC 1.1.1.100). Catalysed by 3-oxoacyl-[acyl-carrier protein] reductase: fabG.
23. (3R)-3-Hydroxytetradecanoyl-[acyl-carrier protein] => trans-Tetradec-2-enoyl-[acp]. (3R)-3-Hydroxytetradecanoyl-[acyl-carrier protein] <=> trans-Tetradec-2-enoyl-[acp] + H2O (R04568, EC 4.2.1.59). Catalysed by 3-hydroxyacyl-[acyl-carrier protein] dehydratase / trans-2-decenoyl-[acyl-carrier protein] isomerase: fabA; 3-hydroxyacyl-[acyl-carrier-protein] dehydratase: fabZ.
24. trans-Tetradec-2-enoyl-[acp] => Tetradecanoyl-[acp]. Tetradecanoyl-[acp] + NAD+ <=> trans-Tetradec-2-enoyl-[acp] + NADH + H+ (R04966, EC 1.3.1.9). Catalysed by enoyl-[acyl-carrier protein] reductase I: fabI. Alternatively: Tetradecanoyl-[acp] + NADP+ <=> trans-Tetradec-2-enoyl-[acp] + NADPH + H+ (R04967, EC 1.3.1.10). Catalysed by enoyl-[acyl-carrier protein] reductase I: fabI.
25. Tetradecanoyl-[acp] + Malonyl-[acyl-carrier protein] => 3-Oxohexadecanoyl-[acp]. Tetradecanoyl-[acp] + Malonyl-[acyl-carrier protein] <=> 3-Oxohexadecanoyl-[acp] + CO2 + Acyl-carrier protein (R04968, EC 2.3.1.179, 2.3.1.41). Catalysed by 3-oxoacyl-[acyl-carrier-protein] synthase I: fabB; 3-oxoacyl-[acyl-carrier-protein] synthase II: fabF.
26. 3-Oxohexadecanoyl-[acp] => (3R)-3-Hydroxypalmitoyl-[acyl-carrier protein]. (3R)-3-Hydroxypalmitoyl-[acyl-carrier protein] + NADP+ <=> 3-Oxohexadecanoyl-[acp] + NADPH + H+ (R04543, EC 1.1.1.100). Catalysed by 3-oxoacyl-[acyl-carrier protein] reductase: fabG.
27. (3R)-3-Hydroxypalmitoyl-[acyl-carrier protein] => trans-Hexadec-2-enoyl-[acp]. (3R)-3-Hydroxypalmitoyl-[acyl-carrier protein] <=> trans-Hexadec-2-enoyl-[acp] + H2O (R04544, EC 4.2.1.59). Catalysed by 3-hydroxyacyl-[acyl-carrier protein] dehydratase / trans-2-decenoyl-[acyl-carrier protein] isomerase: fabA; 3-hydroxyacyl-[acyl-carrier-protein] dehydratase: fabZ.
28. trans-Hexadec-2-enoyl-[acp] => Hexadecanoyl-[acp]. Hexadecanoyl-[acp] + NAD+ <=> trans-Hexadec-2-enoyl-[acp] + NADH + H+ (R04969, EC 1.3.1.9). Catalysed by enoyl-[acyl-carrier protein] reductase I: fabI. Alternatively: Hexadecanoyl-[acp] + NADP+ <=> trans-Hexadec-2-enoyl-[acp] + NADPH + H+ (R04970, EC 1.3.1.10). Catalysed by enoyl-[acyl-carrier protein] reductase I: fabI.

beta-Oxidation (module M00087, complete in this genome)
1. Palmitoyl-CoA => trans-Hexadec-2-enoyl-CoA. Palmitoyl-CoA + FAD <=> trans-Hexadec-2-enoyl-CoA + FADH2 (R01279, EC 1.3.99.-). Catalysed by acyl-CoA dehydrogenase: yafH (SFV_0307).
2. trans-Hexadec-2-enoyl-CoA <=> (S)-3-Hydroxyhexadecanoyl-CoA. (S)-3-Hydroxyhexadecanoyl-CoA <=> trans-Hexadec-2-enoyl-CoA + H2O (R04738, EC 4.2.1.17). Catalysed by 3-hydroxyacyl-CoA dehydrogenase / enoyl-CoA hydratase / 3-hydroxybutyryl-CoA epimerase: SFV_2409; 3-hydroxyacyl-CoA dehydrogenase / enoyl-CoA hydratase / 3-hydroxybutyryl-CoA epimerase / enoyl-CoA isomerase: fadB (SFV_3654).
3. (S)-3-Hydroxyhexadecanoyl-CoA <=> 3-Oxopalmitoyl-CoA. (S)-3-Hydroxyhexadecanoyl-CoA + NAD+ <=> 3-Oxopalmitoyl-CoA + NADH + H+ (R04737, EC 1.1.1.35). Catalysed by 3-hydroxyacyl-CoA dehydrogenase / enoyl-CoA hydratase / 3-hydroxybutyryl-CoA epimerase: SFV_2409; 3-hydroxyacyl-CoA dehydrogenase / enoyl-CoA hydratase / 3-hydroxybutyryl-CoA epimerase / enoyl-CoA isomerase: fadB.
4. 3-Oxopalmitoyl-CoA <=> Tetradecanoyl-CoA + Acetyl-CoA. Tetradecanoyl-CoA + Acetyl-CoA <=> CoA + 3-Oxopalmitoyl-CoA (R03991, EC 2.3.1.16). Catalysed by acetyl-CoA acyltransferase: SFV_2410, fadA (SFV_3655).
5. Tetradecanoyl-CoA => trans-Tetradec-2-enoyl-CoA. Tetradecanoyl-CoA + FAD <=> trans-Tetradec-2-enoyl-CoA + FADH2 (R03990, EC 1.3.99.-). Catalysed by acyl-CoA dehydrogenase: yafH.
6. trans-Tetradec-2-enoyl-CoA <=> (S)-3-Hydroxytetradecanoyl-CoA. (S)-3-Hydroxytetradecanoyl-CoA <=> trans-Tetradec-2-enoyl-CoA + H2O (R04740, EC 4.2.1.17). Catalysed by 3-hydroxyacyl-CoA dehydrogenase / enoyl-CoA hydratase / 3-hydroxybutyryl-CoA epimerase: SFV_2409; 3-hydroxyacyl-CoA dehydrogenase / enoyl-CoA hydratase / 3-hydroxybutyryl-CoA epimerase / enoyl-CoA isomerase: fadB.
7. (S)-3-Hydroxytetradecanoyl-CoA <=> 3-Oxotetradecanoyl-CoA. (S)-3-Hydroxytetradecanoyl-CoA + NAD+ <=> 3-Oxotetradecanoyl-CoA + NADH (R04739, EC 1.1.1.35). Catalysed by 3-hydroxyacyl-CoA dehydrogenase / enoyl-CoA hydratase / 3-hydroxybutyryl-CoA epimerase: SFV_2409; 3-hydroxyacyl-CoA dehydrogenase / enoyl-CoA hydratase / 3-hydroxybutyryl-CoA epimerase / enoyl-CoA isomerase: fadB.
8. 3-Oxotetradecanoyl-CoA <=> Lauroyl-CoA + Acetyl-CoA. Lauroyl-CoA + Acetyl-CoA <=> CoA + 3-Oxotetradecanoyl-CoA (R03858, EC 2.3.1.16). Catalysed by acetyl-CoA acyltransferase: SFV_2410, fadA.
9. Lauroyl-CoA => 2-trans-Dodecenoyl-CoA. Lauroyl-CoA + FAD <=> 2-trans-Dodecenoyl-CoA + FADH2 (R03857, EC 1.3.99.-). Catalysed by acyl-CoA dehydrogenase: yafH.
10. 2-trans-Dodecenoyl-CoA <=> (S)-3-Hydroxydodecanoyl-CoA. (S)-3-Hydroxydodecanoyl-CoA <=> 2-trans-Dodecenoyl-CoA + H2O (R04170, EC 4.2.1.17). Catalysed by 3-hydroxyacyl-CoA dehydrogenase / enoyl-CoA hydratase / 3-hydroxybutyryl-CoA epimerase: SFV_2409; 3-hydroxyacyl-CoA dehydrogenase / enoyl-CoA hydratase / 3-hydroxybutyryl-CoA epimerase / enoyl-CoA isomerase: fadB.
11. (S)-3-Hydroxydodecanoyl-CoA <=> 3-Oxododecanoyl-CoA. (S)-3-Hydroxydodecanoyl-CoA + NAD+ <=> 3-Oxododecanoyl-CoA + NADH + H+ (R04741, EC 1.1.1.35). Catalysed by 3-hydroxyacyl-CoA dehydrogenase / enoyl-CoA hydratase / 3-hydroxybutyryl-CoA epimerase: SFV_2409; 3-hydroxyacyl-CoA dehydrogenase / enoyl-CoA hydratase / 3-hydroxybutyryl-CoA epimerase / enoyl-CoA isomerase: fadB.
12. 3-Oxododecanoyl-CoA <=> Decanoyl-CoA + Acetyl-CoA. Decanoyl-CoA + Acetyl-CoA <=> CoA + 3-Oxododecanoyl-CoA (R04742, EC 2.3.1.16). Catalysed by acetyl-CoA acyltransferase: SFV_2410, fadA.
13. Decanoyl-CoA => trans-Dec-2-enoyl-CoA. Decanoyl-CoA + FAD <=> trans-Dec-2-enoyl-CoA + FADH2 (R04754, EC 1.3.99.-). Catalysed by acyl-CoA dehydrogenase: yafH.
14. trans-Dec-2-enoyl-CoA <=> (S)-Hydroxydecanoyl-CoA. (S)-Hydroxydecanoyl-CoA <=> trans-Dec-2-enoyl-CoA + H2O (R04744, EC 4.2.1.17). Catalysed by 3-hydroxyacyl-CoA dehydrogenase / enoyl-CoA hydratase / 3-hydroxybutyryl-CoA epimerase: SFV_2409; 3-hydroxyacyl-CoA dehydrogenase / enoyl-CoA hydratase / 3-hydroxybutyryl-CoA epimerase / enoyl-CoA isomerase: fadB.
15. (S)-Hydroxydecanoyl-CoA <=> 3-Oxodecanoyl-CoA. Reaction R04743. No gene is listed for this step.
16. 3-Oxodecanoyl-CoA <=> Octanoyl-CoA + Acetyl-CoA. Octanoyl-CoA + Acetyl-CoA <=> CoA + 3-Oxodecanoyl-CoA (R03778, EC 2.3.1.16). Catalysed by acetyl-CoA acyltransferase: SFV_2410, fadA.
17. Octanoyl-CoA => trans-Oct-2-enoyl-CoA. Octanoyl-CoA + FAD <=> trans-Oct-2-enoyl-CoA + FADH2 (R03777, EC 1.3.99.-). Catalysed by acyl-CoA dehydrogenase: yafH.
18. trans-Oct-2-enoyl-CoA <=> (S)-3-Hydroxyoctanoyl-CoA. (S)-3-Hydroxyoctanoyl-CoA <=> trans-Oct-2-enoyl-CoA + H2O (R04746, EC 4.2.1.17). Catalysed by 3-hydroxyacyl-CoA dehydrogenase / enoyl-CoA hydratase / 3-hydroxybutyryl-CoA epimerase: SFV_2409; 3-hydroxyacyl-CoA dehydrogenase / enoyl-CoA hydratase / 3-hydroxybutyryl-CoA epimerase / enoyl-CoA isomerase: fadB.
19. (S)-3-Hydroxyoctanoyl-CoA <=> 3-Oxooctanoyl-CoA. (S)-3-Hydroxyoctanoyl-CoA + NAD+ <=> 3-Oxooctanoyl-CoA + NADH + H+ (R04745, EC 1.1.1.35). Catalysed by 3-hydroxyacyl-CoA dehydrogenase / enoyl-CoA hydratase / 3-hydroxybutyryl-CoA epimerase: SFV_2409; 3-hydroxyacyl-CoA dehydrogenase / enoyl-CoA hydratase / 3-hydroxybutyryl-CoA epimerase / enoyl-CoA isomerase: fadB.
20. 3-Oxooctanoyl-CoA <=> Hexanoyl-CoA + Acetyl-CoA. Hexanoyl-CoA + Acetyl-CoA <=> CoA + 3-Oxooctanoyl-CoA (R04747, EC 2.3.1.16). Catalysed by acetyl-CoA acyltransferase: SFV_2410, fadA.
21. Hexanoyl-CoA => trans-Hex-2-enoyl-CoA. Hexanoyl-CoA + FAD <=> trans-Hex-2-enoyl-CoA + FADH2 (R04751, EC 1.3.99.-). Catalysed by acyl-CoA dehydrogenase: yafH.
22. trans-Hex-2-enoyl-CoA <=> (S)-Hydroxyhexanoyl-CoA. (S)-Hydroxyhexanoyl-CoA <=> trans-Hex-2-enoyl-CoA + H2O (R04749, EC 4.2.1.17). Catalysed by 3-hydroxyacyl-CoA dehydrogenase / enoyl-CoA hydratase / 3-hydroxybutyryl-CoA epimerase: SFV_2409; 3-hydroxyacyl-CoA dehydrogenase / enoyl-CoA hydratase / 3-hydroxybutyryl-CoA epimerase / enoyl-CoA isomerase: fadB.
23. (S)-Hydroxyhexanoyl-CoA <=> 3-Oxohexanoyl-CoA. (S)-Hydroxyhexanoyl-CoA + NAD+ <=> 3-Oxohexanoyl-CoA + NADH + H+ (R04748, EC 1.1.1.35). Catalysed by 3-hydroxyacyl-CoA dehydrogenase / enoyl-CoA hydratase / 3-hydroxybutyryl-CoA epimerase: SFV_2409; 3-hydroxyacyl-CoA dehydrogenase / enoyl-CoA hydratase / 3-hydroxybutyryl-CoA epimerase / enoyl-CoA isomerase: fadB.
24. 3-Oxohexanoyl-CoA <=> Butanoyl-CoA + Acetyl-CoA. Acetyl-CoA + Butanoyl-CoA <=> CoA + 3-Oxohexanoyl-CoA (R01177, EC 2.3.1.16, 2.3.1.9). Catalysed by acetyl-CoA C-acetyltransferase: yqeF (SFV_2922); acetyl-CoA acyltransferase: SFV_2410, fadA.
25. Butanoyl-CoA <=> Crotonoyl-CoA. Butanoyl-CoA + FAD <=> FADH2 + Crotonoyl-CoA (R01175, EC 1.3.99.-). Catalysed by acyl-CoA dehydrogenase: yafH.
26. Crotonoyl-CoA <=> (S)-3-Hydroxybutanoyl-CoA. (S)-3-Hydroxybutanoyl-CoA <=> Crotonoyl-CoA + H2O (R03026, EC 4.2.1.17). Catalysed by 3-hydroxyacyl-CoA dehydrogenase / enoyl-CoA hydratase / 3-hydroxybutyryl-CoA epimerase: SFV_2409; 3-hydroxyacyl-CoA dehydrogenase / enoyl-CoA hydratase / 3-hydroxybutyryl-CoA epimerase / enoyl-CoA isomerase: fadB.
27. (S)-3-Hydroxybutanoyl-CoA <=> Acetoacetyl-CoA. (S)-3-Hydroxybutanoyl-CoA + NAD+ <=> Acetoacetyl-CoA + NADH + H+ (R01975, EC 1.1.1.35). Catalysed by 3-hydroxyacyl-CoA dehydrogenase / enoyl-CoA hydratase / 3-hydroxybutyryl-CoA epimerase: SFV_2409; 3-hydroxyacyl-CoA dehydrogenase / enoyl-CoA hydratase / 3-hydroxybutyryl-CoA epimerase / enoyl-CoA isomerase: fadB.
28. Acetoacetyl-CoA <=> Acetyl-CoA. 2 Acetyl-CoA <=> CoA + Acetoacetyl-CoA (R00238, EC 2.3.1.16, 2.3.1.9). Catalysed by acetyl-CoA C-acetyltransferase: yqeF; acetyl-CoA acyltransferase: SFV_2410, fadA.

Fatty acid biosynthesis, initiation (module M00082, complete in this genome)
1. Acetyl-CoA => Malonyl-CoA. ATP + Acetyl-CoA + HCO3- <=> ADP + Orthophosphate + Malonyl-CoA (R00742, EC 6.4.1.2). Catalysed by acetyl-CoA carboxylase, biotin carboxylase subunit: accC (SFV_3281); acetyl-CoA carboxylase carboxyl transferase subunit alpha: accA (SFV_0168); acetyl-CoA carboxylase carboxyl transferase subunit beta: accD (SFV_2385); acetyl-CoA carboxylase biotin carboxyl carrier protein: accB (SFV_3280).
2. Malonyl-CoA => Malonyl-[acyl-carrier protein]. Malonyl-CoA + Acyl-carrier protein <=> CoA + Malonyl-[acyl-carrier protein] (R01626, EC 2.3.1.39). Catalysed by [acyl-carrier-protein] S-malonyltransferase: fabD (SFV_1112).
3. From the substrate of step 1: Acetyl-CoA => Acetyl-[acyl-carrier protein]. Reaction R01624. No gene is listed for this step.
4. Acetyl-[acyl-carrier protein] + Malonyl-[acyl-carrier protein] => Acetoacetyl-[acp]. Reaction R04355 (fabB, fabF), as in step 1 of module M00083.
- Alternative to steps 3-4: Acetyl-CoA + Malonyl-[acyl-carrier protein] => Acetoacetyl-[acp]. Acetyl-CoA + Malonyl-[acyl-carrier protein] <=> Acetoacetyl-[acp] + CoA + CO2 (R10707, EC 2.3.1.180). Catalysed by 3-oxoacyl-[acyl-carrier-protein] synthase III: fabH (SFV_1111).

Further reactions
- Hexadecanoic acid => Palmitoyl-CoA. ATP + Hexadecanoic acid + CoA <=> AMP + Palmitoyl-CoA + Diphosphate (R01280, EC 6.2.1.3). Catalysed by long-chain-fatty-acid---CoA ligase: fadD (SFV_1424).
- Hexadecanoyl-[acp] => 3-Oxostearoyl-[acp]. Hexadecanoyl-[acp] + Malonyl-[acyl-carrier protein] <=> 3-Oxostearoyl-[acp] + Acyl-carrier protein + CO2 (R07762, EC 2.3.1.179, 2.3.1.41). Catalysed by 3-oxoacyl-[acyl-carrier-protein] synthase I: fabB; 3-oxoacyl-[acyl-carrier-protein] synthase II: fabF.
- 3-Oxostearoyl-[acp] => (3R)-3-Hydroxyoctadecanoyl-[acyl-carrier protein]. 3-Oxostearoyl-[acp] + NADPH + H+ <=> (3R)-3-Hydroxyoctadecanoyl-[acyl-carrier protein] + NADP+ (R07763, EC 1.1.1.100). Catalysed by 3-oxoacyl-[acyl-carrier protein] reductase: fabG.
- (3R)-3-Hydroxyoctadecanoyl-[acyl-carrier protein] => (2E)-Octadecenoyl-[acp]. (3R)-3-Hydroxyoctadecanoyl-[acyl-carrier protein] <=> (2E)-Octadecenoyl-[acp] + H2O (R07764, EC 2.3.1.-, 4.2.1.-). Catalysed by 3-hydroxyacyl-[acyl-carrier-protein] dehydratase: fabZ.
- (2E)-Octadecenoyl-[acp] => Octadecanoyl-[acyl-carrier protein]. (2E)-Octadecenoyl-[acp] + NADH + H+ <=> Octadecanoyl-[acyl-carrier protein] + NAD+ (R07765, EC 1.3.1.9). Catalysed by enoyl-[acyl-carrier protein] reductase I: fabI.

Modules complete in this genome
- beta-Oxidation, acyl-CoA synthesis (M00086)
- Fatty acid biosynthesis, initiation (M00082)
- Fatty acid biosynthesis, elongation (M00083)
- beta-Oxidation (M00087)
